One subsystem of Path2Models BMID000000141155, a genome-scale metabolic model of Burkholderia cenocepacia (strain HI2424): 18 reactions and 28 genes.
The model assigns no subsystems; reactions are grouped by the KEGG pathway of their KEGG reaction, so a group may be only a fragment of its pathway. Arrows are two-way because the pipeline did not curate directions.

1. D-glycero-beta-D-manno-heptose-7-phosphate aldose-ketose-isomerase, EC 5.3.1.28
   sedoheptulose 7-phosphate(2-) <=> D-glycero-beta-D-manno-heptose 7-phosphate  (intracellular)
   Genes: Bcen2424_0291

2. D-glycero-beta-D-manno-heptose 1,7-bisphosphate 7-phosphohydrolase, EC 3.1.3.82
   D-glycero-beta-D-manno-heptose 1,7-bisphosphate + H2O <=> D-glycero-beta-D-manno-heptose 1-phosphate + phosphate  (intracellular)
   Genes: Bcen2424_2703 or MetaCyc_GHR7_2774_MONOMER

3. ATP:D-glycero-beta-D-manno-heptose 1-phosphate adenylyltransferase, EC 2.7.7.70
   H(+) + D-glycero-beta-D-manno-heptose 1-phosphate + ATP <=> diphosphate(3-) + ADP-D-glycero-D-manno-heptose(2-)  (intracellular)
   Genes: MetaCyc_GHR7_1083_MONOMER

4. ADP-D-glycero-D-manno-heptose 6-epimerase, EC 5.1.3.20
   ADP-D-glycero-D-manno-heptose(2-) <=> ADP-L-glycero-beta-D-manno-heptose  (intracellular)
   Genes: Bcen2424_1053 or MetaCyc_GHR7_1084_MONOMER

5. CTP:3-deoxy-D-manno-octulosonate cytidylyltransferase, EC 2.7.7.38
   H(+) + diphosphate(3-) + CMP-3-deoxy-D-manno-octulosonate <=> CTP(3-) + 3-deoxy-D-manno-octulosonate  (intracellular)
   Genes: Bcen2424_2547 or MetaCyc_GHR7_2617_MONOMER

6. 3-Deoxy-D-manno-octulosonate-8-phosphate 8-phosphohydrolase, EC 3.1.3.45
   phosphate + 3-deoxy-D-manno-octulosonate <=> 8-phosphonato-3-deoxy-D-manno-oct-2-ulosonate(3-) + H2O  (intracellular)
   Genes: Bcen2424_2787 or MetaCyc_GHR7_2858_MONOMER

7. phosphoenolpyruvate:D-arabinose-5-phosphate C-(1-carboxyvinyl)transferase (phosphate-hydrolysing, 2-carboxy-2-oxoethyl-forming), EC 2.5.1.55, 4.1.2.16
   D-arabinose 5-phosphate + H2O + phosphoenolpyruvate <=> 8-phosphonato-3-deoxy-D-manno-oct-2-ulosonate(3-) + phosphate  (intracellular)
   Genes: Bcen2424_2108 or MetaCyc_GHR7_2166_MONOMER

8. R05146, EC 2.3.1.-
   (KDO)2-(lauroyl)-lipid IVA + holo-[acyl-carrier protein] <=> a dodecanoyl-[acp] + (KDO)2-lipid IVA  (intracellular)
   Genes: Bcen2424_3082 or MetaCyc_GHR7_3153_MONOMER

9. CMP-3-deoxy-D-manno-oct-2-ulosonate:(KDO)-lipid IVA 3-deoxy-D-manno-oct-2-ulosonate transferase, EC 2.4.99.13
   H(+) + CMP + (KDO)2-lipid IVA <=> (KDO)-lipid IVA + CMP-3-deoxy-D-manno-octulosonate  (intracellular)
   Genes: Bcen2424_0896 or MetaCyc_GHR7_920_MONOMER

10. CMP-3-deoxy-D-manno-oct-2-ulosonate:lipid IVA 3-deoxy-D-manno-oct-2-ulosonate transferase, EC 2.4.99.12
   H(+) + (KDO)-lipid IVA + CMP <=> lipid IVA(4-) + CMP-3-deoxy-D-manno-octulosonate  (intracellular)
   Genes: Bcen2424_0896 or MetaCyc_GHR7_920_MONOMER

11. ATP:2,3,2',3'-tetrakis(3-hydroxytetradecanoyl)-D-glucosaminyl-beta-D-1,6-glucosaminyl-alpha-phosphate 4-O'-phosphotransferase, EC 2.7.1.130
   H(+) + lipid IVA(4-) + ADP <=> lipid A disaccharide + ATP  (intracellular)
   Genes: Bcen2424_2545 or MetaCyc_GHR7_2615_MONOMER

12. UDP-2,3-bis(3-hydroxytetradecanoyl)glucosamine:2,3-bis-(3-hydroxytetradecanoyl)-alpha-D-glucosaminyl-1-phosphate 2,3-bis(3-hydroxytetradecanoyl)-glucosaminyltransferase, EC 2.4.1.182
   H(+) + lipid A disaccharide + UDP <=> UDP-2,3-bis(3-hydroxytetradecanoyl)-D-glucosamine(2-) + lipid X(2-)  (intracellular)
   Genes: Bcen2424_2006 or MetaCyc_GHR7_2056_MONOMER

13. UDP-2,3-bis[(3R)-3-hydroxymyristoyl]-alpha-D-glucosamine 2,3-bis[(3R)-3-hydroxymyristoyl]-beta-D-glucosaminyl 1-phosphate phosphohydrolase, EC 3.6.1.54
   2 H(+) + lipid X(2-) + UMP(2-) <=> UDP-2,3-bis(3-hydroxytetradecanoyl)-D-glucosamine(2-) + H2O  (intracellular)
   Genes: Bcen2424_2082 or MetaCyc_GHR7_2140_MONOMER

14. (3R)-3-hydroxymyristoyl-[acyl-carrier protein]:UDP-3-O-[(3R)-3-hydroxymyristoyl]-alpha-D-glucosamine N-acetyltransferase, EC 2.3.1.191
   UDP-2,3-bis(3-hydroxytetradecanoyl)-D-glucosamine(2-) + holo-[acyl-carrier protein] <=> (3R)-3-Hydroxytetradecanoyl-[acyl-carrier protein] + UDP-3-O-[(3R)-3-hydroxytetradecanoyl]-D-glucosamine(1-)  (intracellular)
   Genes: Bcen2424_2009

15. (R)-3-Hydroxytetradecanoly-[acyl-carrier-protein]:UDP-N-acetyl-glucosamine 3-O-(3-hydroxytetradecanoyl)transferase, EC 2.3.1.129
   UDP-3-O-[(3R)-3-hydroxytetradecanoyl]-N-acetyl-alpha-D-glucosamine + holo-[acyl-carrier protein] <=> (3R)-3-Hydroxytetradecanoyl-[acyl-carrier protein] + UDP-N-acetyl-alpha-D-glucosamine(2-)  (intracellular)
   Genes: Bcen2424_2007

16. UDP-3-O-[(3R)-3-hydroxymyristoyl]-N-acetylglucosamine amidohydrolase, EC 3.5.1.108
   H2O + UDP-3-O-[(3R)-3-hydroxytetradecanoyl]-N-acetyl-alpha-D-glucosamine <=> UDP-3-O-[(3R)-3-hydroxytetradecanoyl]-D-glucosamine(1-) + acetate  (intracellular)
   Genes: Bcen2424_0566 or Bcen2424_0783 or MetaCyc_GHR7_587_MONOMER or MetaCyc_GHR7_806_MONOMER

17. D-glycero-alpha-D-manno-heptose 1,7-bisphosphate 7-phosphohydrolase, EC 3.1.3.83
   H2O + D-glycero-alpha-D-manno-heptose 1,7-bisphosphate <=> D-glycero-alpha-D-manno-heptose 1-phosphate + phosphate  (intracellular)
   Genes: Bcen2424_2703

18. D-glycero-alpha-D-manno-heptose 7-phosphate aldose-ketose-isomerase, EC 5.3.1.28
   sedoheptulose 7-phosphate(2-) <=> D-glycero-alpha-D-manno-heptose 7-phosphate  (intracellular)
   Genes: Bcen2424_0291

Genes: Bcen2424_2547, MetaCyc_GHR7_2617_MONOMER, Bcen2424_2787, MetaCyc_GHR7_2858_MONOMER, Bcen2424_2545, MetaCyc_GHR7_2615_MONOMER, Bcen2424_2006, MetaCyc_GHR7_2056_MONOMER, Bcen2424_0291, Bcen2424_2703, MetaCyc_GHR7_2774_MONOMER, Bcen2424_3082, MetaCyc_GHR7_3153_MONOMER, Bcen2424_0896, MetaCyc_GHR7_920_MONOMER, Bcen2424_1053, MetaCyc_GHR7_1084_MONOMER, Bcen2424_2082, MetaCyc_GHR7_2140_MONOMER, Bcen2424_2108, MetaCyc_GHR7_2166_MONOMER, Bcen2424_2009, Bcen2424_0566, Bcen2424_0783, MetaCyc_GHR7_587_MONOMER, MetaCyc_GHR7_806_MONOMER, Bcen2424_2007, MetaCyc_GHR7_1083_MONOMER

Subsystem: Lipopolysaccharide biosynthesis